One subsystem of 76856.6 (emmamglass/PATHGENN), a genome-scale metabolic model of Fusobacterium nucleatum subsp. nucleatum: 7 reactions and 10 genes.
The model file names no subsystems; reactions are grouped by the subsystem or pathway that their identifiers have in BiGG, VMH, KEGG or MetaCyc, so a group may be only a fragment of its pathway.
Identifiers like cno:NT01CX_0488 are KEGG genes, often of other species, which seem to stand in for this genome's matching genes.

1. butanal dehydrogenase, EC 1.2.1.10, 1.2.1.57, 1.2.1.87
   Butanal + NAD + CoA ⇌ Butyryl-CoA + NADH + H+  (cytosol)
   Genes: cno:NT01CX_0488

2. Butanoyl-CoA:acetate CoA-transferase, EC 2.8.3.8
   Acetate + Butyryl-CoA ⇌ Butyrate + Acetyl-CoA  (cytosol)
   Genes: fnu:FN1857 or fmo:C4N19_04930 or fnu:FN1856 or arf:AR1Y2_0564

3. (E)-Glutaconate CoA-transferase, EC 2.8.3.12
   (S)-2-Hydroxyglutarate + Acetyl-CoA ⇌ 2-Hydroxyglutaryl-CoA + Acetate  (cytosol)
   Genes: fnu:FN0203 or fnu:FN0202

4. RXN-8889, EC 2.8.3.-
   4-Hydroxybutanoate + Acetyl-CoA ⇌ 4-Hydroxybutyryl-CoA + Acetate  (cytosol)
   Genes: fnu:FN0621

5. Butanoyl-Coa:Phosphate Butanoyltransferase, EC 2.3.1.19
   Phosphate + Butyryl-CoA ⇌ Butanoylphosphate + CoA  (cytosol)
   Genes: ddf:DEFDS_1240

6. rxn02527, EC 1.1.1.-
   NADH + H+ + Butanal ⇌ n-Butanol + NAD  (cytosol)
   Genes: salq:SYNTR_1647

7. ENZRXN-201-RXN, EC 1.1.1.-
   NADPH + H+ + Butanal ⇌ NADP + n-Butanol  (cytosol)
   Genes: salq:SYNTR_1647

Subsystem: Butanoate metabolism